A KEGG organism pathway
Organism: Coxiella burnetii CbuG_Q212 (Prokaryotes > Bacteria > other Gammaproteobacteria > Coxiella)
Derived from the reference map by orthology, which does not show that the pathway is active here.

Genes
htpG (CbuG_1696): chaperone protein [K04079]
CbuG_0842: small heat shock protein [K13993]

This pathway is Protein processing in endoplasmic reticulum - Coxiella burnetii CbuG_Q212.
KEGG pathway cbg04141
Class: Genetic Information Processing > Folding, sorting and degradation
